AGORA2 Salmonella enterica subsp enterica serovar Newport str CVM 35188: Xenobiotics metabolism
Organism: Salmonella enterica subsp enterica serovar Newport str CVM 35188
48 reactions and 41 genes.

1. alcophosphamide:NAD+ oxidoreductase
   Aldophosphamide + H+ + NADH ⇌ Alcophosphamide + NAD+  (cytosol)
   Genes: SEEN188_RS37650 or WP_000864928.1 or SEEN188_RS27470 or SEEN188_RS36775 or SEEN188_RS34125 or WP_000152557.1

2. 2-carboxybenzaldehyde dehydrogenase
   H2O + NAD+ + o-Formylbenzoic acid ⇌ 2 H+ + NADH + Phthalate  (cytosol)
   Genes: WP_000799940.1 or SEEN188_RS44030 or WP_001289138.1

3. 2-Hydroxy-6-oxo-6-(2-carboxyphenyl)-hexa-2,4-dienoate hydrolase
   2-Hydroxy-6-oxo-6-(2-carboxyphenyl)-hexa-2,4-dienoate + H2O ⇌ H+ + 2-Oxopent-4-enoate + Phthalate  (cytosol)
   Genes: SEEN188_RS25085

4. 2-Hydroxy-6-oxo-(2-aminophenyl)-hexa-2,4-dienoate benzoylhydrolase
   2-Hydroxy-6-oxo-(2-aminophenyl)-hexa-2,4-dienoate + H2O ⇌ anthranilate + H+ + 2-Oxopent-4-enoate  (cytosol)
   Genes: SEEN188_RS25085

5. 2-Hydroxy-6-oxo-octa-2,4-dienoate acylhydrolase
   2-Hydroxy-6-oxo-octa-2,4-dienoate + H2O ⇌ H+ + 2-Oxopent-4-enoate + Propionate  (cytosol)
   Genes: SEEN188_RS25085

6. 2-chloro-2,5-dihydro-5-oxofuran-2-acetate lyase
   H+ + 2,3,5-Trichloro-cis,cis-muconate ⇌ Hydrochloric Acid + 2,5-Dichloro-carboxymethylenebut-2-en-4-olide  (cytosol)
   Genes: WP_001129708.1

7. 3-Chloro-cis,cis-muconate cycloisomerisation
   3-Chloro-cis,cis-muconate + H+ ⇌ Hydrochloric Acid + 4-Carboxymethylenebut-2-en-4-olide  (cytosol)
   Genes: WP_001129708.1

8. 2,5-Dichloro-cis,cis-muconate synthase
   Hydrochloric Acid + trans-2-Chlorodienelactone ⇌ 2,5-Dichloro-cis,cis-muconate + H+  (cytosol)
   Genes: WP_001129708.1

9. Dichloromethane chloride-lyase (chloride-hydrolysing)
   Dichloromethane + H2O ⇌ 2 Hydrochloric Acid + formaldehyde  (cytosol)
   Genes: SEEN188_RS29210 or SEEN188_RS25490 or WP_000281718.1

10. formaldehyde:NAD+ oxidoreductase (mycothiol-formylating)
   formaldehyde + Mycothiol + NAD+ ⇌ H+ + NADH + S-Formylmycothiol  (cytosol)
   Genes: WP_001289138.1 or SEEN188_RS44030 or WP_000799940.1

11. Cyclohexylamine:oxygen oxidoreductase (deaminating)
   Cyclohexylamine + H2O + O2 → Cyclohexanone + Hydrogen peroxide + Ammonium  (cytosol)
   Genes: SEEN188_RS30645 or WP_000989186.1

12. cyclohexane-1,2-dione acylhydrolase (decyclizing)
   6-Oxohexanoate + H+ ⇌ Cyclohexan-1,2-dione + H2O  (cytosol)
   Genes: SEEN188_RS40855

13. Cyanohydrin benzaldehyde-lyase
   Cyanohydrin ⇌ hydrogen cyanide + Ketone  (cytosol)
   Genes: WP_001186147.1

14. cis-2-Chloro-4-carboxymethylenebut-2-en-1,4-olide cis-trans-isomerase
   cis-2-Chlorodienelactone ⇌ trans-2-Chlorodienelactone  (cytosol)
   Genes: SEEN188_RS40850

15. cis-3-Chloro-2-propene-1-ol:NAD+ oxidoreductase
   cis-3-Chloro-2-propene-1-ol + NAD+ ⇌ cis-3-Chloroallyl aldehyde + H+ + NADH  (cytosol)
   Genes: WP_000152557.1 or SEEN188_RS34125 or WP_000864928.1 or SEEN188_RS36775 or SEEN188_RS27470 or SEEN188_RS37650

16. Cephalosporin-C acetylhdrolase
   Cephalosporin C + H2O ⇌ Acetate + Deacetylcephalosporin C + H+  (cytosol)
   Genes: WP_000213959.1

17. 2,2-Dialkylglycine carboxylyase(amino-transferring)
   2,2-Dialkylglycine + 2 H+ + Pyruvate ⇌ L-alanine + CO2 + Dialkyl ketone  (cytosol)
   Genes: WP_000780208.1

18. Malonyl-CoA:3,4-dichloroaniline N-malonyltransferase
   3,4-Dichloroaniline + Malonyl-CoA ⇌ N-(3,4-Dichlorophenyl)-malonamate + CoA  (cytosol)
   Genes: SEEN188_RS36845 or WP_000200321.1

19. 5,6-dihydro-5-fluorouracil amidohydrolase
   5,6-Dihydro-5-fluorouracil + H2O ⇌ alpha-Fluoro-beta-ureidopropionic acid + H+  (cytosol)
   Genes: SEEN188_RS41410

20. 5-deoxy-5-fluorocytidine aminohydrolase
   5-Deoxy-5-fluorocytidine + H2O + H+ ⇌ 5-Deoxy-5-fluorouridine + Ammonium  (cytosol)
   Genes: SEEN188_RS38995

21. N-Formimino-L-aspartate iminohydrolase
   H2O + N-Formimino-L-aspartate ⇌ N-Formyl-L-aspartate + Ammonium  (cytosol)
   Genes: SEEN188_RS39070

22. ATP:5-fluorodeoxyuridine 5-phosphotransferase
   5-Fluorodeoxyuridine + ATP ⇌ 5-Fluorodeoxyuridine monophosphate + ADP  (cytosol)
   Genes: WP_001173663.1

23. 5-fluoromuconolactone lyase (decyclizing)
   2-Fluoro-cis,cis-muconate + H+ ⇌ 5-Fluoromuconolactone  (cytosol)
   Genes: WP_001129708.1

24. ATP:5-fluorouridine 5-phosphotransferase
   5-Fluorouridine + ATP ⇌ 5-Fluorouridine monophosphate + ADP  (cytosol)
   Genes: SEEN188_RS26630 or WP_000806780.1

25. 5-fluorouridine monophosphate:diphosphate phospho-alpha-D-ribosyl-transferase
   5-Fluorouracil + H+ + 5-Phospho-alpha-D-ribose 1-diphosphate ⇌ 5-Fluorouridine monophosphate + Diphosphate  (cytosol)
   Genes: SEEN188_RS41985 or WP_000334205.1

26. ATP:guanidinoethyyl-methyl-phosphate phosphotransferase
   ATP + Guanidinoethyl methyl phosphate ⇌ ADP + H+ + N-Phosphoguanidinoethyl methyl phosphate  (cytosol)
   Genes: WP_000529555.1 or SEEN188_RS41285

27. Trichloroethanol:NAD+ Oxidoreductase, EC 1.1.1.1
   Chloral Hydrate + H+ + NADH → Trichloroethanol + H2O + NAD+  (cytosol)
   Genes: WP_000152557.1 or SEEN188_RS34125 or WP_000864928.1 or SEEN188_RS36775 or SEEN188_RS27470 or SEEN188_RS37650

28. 4-Hydroxymethylsalicylaldehyde: NAD+ Oxidoreductase
   2-Hydroxy-4-hydroxymethyl-benzaldehyde + H2O + NAD+ ⇌ 4-Hydroxymethylsalicylate + 2 H+ + NADH  (cytosol)
   Genes: WP_000799940.1 or SEEN188_RS44030 or WP_001289138.1

29. 1-Hydroxy-2-naphthaldehyde: NAD+ Oxidoreductase
   1-Hydroxy-2-naphthaldehyde + H2O + NAD+ ⇌ 1-Hydroxy-2-naphthoate + 2 H+ + NADH  (cytosol)
   Genes: SEEN188_RS44030 or WP_000799940.1 or WP_001289138.1

30. 2-hydroxy-6-oxocyclohexane-1-carbonyl-CoA hydrolase (decyclizing)
   6-Oxo-2-hydroxycyclohexane-1-carboxyl-CoA + H2O ⇌ 3-Hydroxypimelyl-CoA + H+  (cytosol)
   Genes: SEEN188_RS33505 or WP_000425484.1

31. 6-oxocyclohex-1-ene-1-carbonyl-CoA hydrolase (decyclizing)
   6-Ketoxycyclohex-1-ene-1-carboxyl-CoA + 2 H2O ⇌ 3-Hydroxypimelyl-CoA + H+  (cytosol)
   Genes: SEEN188_RS25085

32. 4-hydroxy-5-phenyltetrahydro-1,3-oxazin-2-one:NAD+ oxidoreductase
   4-Hydroxy-5-phenyltetrahydro-1,3-oxazin-2-one + NAD+ ⇌ 5-Phenyl-1,3-oxazinane-2,4-dione + H+ + NADH  (cytosol)
   Genes: WP_000152557.1 or SEEN188_RS34125 or WP_000864928.1 or SEEN188_RS36775 or SEEN188_RS27470 or SEEN188_RS37650

33. 3-Isopropylbut-3-enoyl-CoA thioesterase
   3-Isopropylbut-3-enoyl-CoA + H2O ⇌ 3-Isopropylbut-3-enoic acid + CoA + 2 H+  (cytosol)
   Genes: WP_000425484.1 or SEEN188_RS33505

34. 4-Isopropenyl-2-oxy-cyclohexanecarboxyl-CoA Hydrolase
   4-Isopropenyl-2-ketocyclohexane-1-carboxyl-CoA + H2O ⇌ 3-Isopropenylpimelyl-CoA + H+  (cytosol)
   Genes: SEEN188_RS25085

35. 2-Ketocyclohexane-1-carboxyl-CoA Hydrolase
   2-Oxocyclohexane-1-carbonyl-CoA + H2O ⇌ 2 H+ + Pimeloyl-CoA  (cytosol)
   Genes: WP_000425484.1 or SEEN188_RS33505

36. ATP:5-methyldeoxycytidine-5-phosphate phosphotransferase
   ATP + Deoxy-5-methylcytidylate ⇌ 5-Methyldeoxycytidine diphosphate + ADP  (cytosol)
   Genes: WP_000224567.1

37. 3-Methylsalicylaldehyde: NAD+ Oxidoreductase
   H2O + 2-Hydroxy-3-methylbenzaldehyde + NAD+ ⇌ 3-Methylsalicylate + 2 H+ + NADH  (cytosol)
   Genes: WP_000799940.1 or SEEN188_RS44030 or WP_001289138.1

38. 1-Naphthaldehyde: NAD+ Oxidoreductase
   1-Naphthaldehyde + H2O + NAD+ ⇌ alpha-Naphthoic acid + 2 H+ + NADH  (cytosol)
   Genes: WP_001289138.1 or WP_000799940.1 or SEEN188_RS44030

39. 2-Naphthaldehyde: NAD+ Oxidoreductase
   2-Naphthaldehyde + H2O + NAD+ ⇌ beta-Naphthoic acid + 2 H+ + NADH  (cytosol)
   Genes: WP_001289138.1 or SEEN188_RS44030 or WP_000799940.1

40. 6-Oxo-2-hydroxy-7-(4-chlorophenyl)-3,8,8-trichloroocta-2E,4E,7E-trienoate hydrolase
   6-Oxo-2-hydroxy-7-(4-chlorophenyl)-3,8,8-trichloroocta-2E,4E,7E- trienoate + H2O ⇌ 2-(4-Chlorophenyl)-3,3-dichloropropenoate + H+ + 2-Hydroxy-3-chloropenta-2,4-dienoate  (cytosol)
   Genes: SEEN188_RS25085

41. Penicillin hydrolase
   H2O + Penicillin ⇌ H+ + Penicilloic acid  (cytosol)
   Genes: SEEN188_RS41410

42. Penicillin G Hydrolase
   H2O + Penicillin G → Benzylpenicilloic acid + H+  (cytosol)
   Genes: SEEN188_RS41410

43. Paraoxon Hydrolase
   H2O + Paraoxon ⇌ 4-nitrophenolate + Diethylphosphoric acid + H+  (cytosol)
   Genes: WP_001532879.1 or SEEN188_RS39530

44. Parathion Hydrolase
   H2O + Parathion ⇌ 4-nitrophenolate + Diethylthiophosphoric acid + H+  (cytosol)
   Genes: WP_001532879.1 or SEEN188_RS39530

45. 2-phenyl-1,3-propanediol monocarbamate:NAD+ oxidoreductase
   2-Phenyl-1,3-propanediol monocarbamate + NAD+ ⇌ 3-Carbamoyl-2-phenylpropionaldehyde + H+ + NADH  (cytosol)
   Genes: SEEN188_RS36775 or WP_000864928.1 or SEEN188_RS27470 or SEEN188_RS34125 or WP_000152557.1 or SEEN188_RS37650

46. trans-3-Chloro-2-propene-1-ol:NAD+ oxidoreductase
   NAD+ + trans-3-Chloro-2-propene-1-ol ⇌ H+ + NADH + trans-3-Chloroallyl aldehyde  (cytosol)
   Genes: WP_000152557.1 or SEEN188_RS27470 or WP_000864928.1 or SEEN188_RS36775 or SEEN188_RS34125 or SEEN188_RS37650

47. 6-thioinosine 5-monophosphate:NAD+ oxidoreductase
   6-Thioinosine 5-monophosphate + H2O + NAD+ ⇌ 6-Thioxanthine 5-monophosphate + H+ + NADH  (cytosol)
   Genes: WP_000944174.1

48. ATP:viomycin O-phosphotransferase
   ATP + Viomycin ⇌ ADP + H+ + O-Phosphoviomycin  (cytosol)
   Genes: WP_000002900.1 or SEEN188_RS45325

Genes: SEEN188_RS37650, WP_000864928.1, SEEN188_RS27470, SEEN188_RS36775, SEEN188_RS34125, WP_000152557.1, WP_000799940.1, SEEN188_RS44030, WP_001289138.1, WP_001129708.1, SEEN188_RS30645, WP_000989186.1, SEEN188_RS40855, WP_001186147.1, SEEN188_RS40850, WP_000213959.1, WP_000780208.1, SEEN188_RS36845, WP_000200321.1, SEEN188_RS29210, SEEN188_RS25490, WP_000281718.1, SEEN188_RS41410, SEEN188_RS38995, SEEN188_RS39070, WP_001173663.1, SEEN188_RS26630, WP_000806780.1, SEEN188_RS41985, WP_000334205.1, WP_000529555.1, SEEN188_RS41285, SEEN188_RS25085, SEEN188_RS33505, WP_000425484.1, WP_000224567.1, WP_001532879.1, SEEN188_RS39530, WP_000944174.1, WP_000002900.1, SEEN188_RS45325